Aminoacyl-tRNA biosynthesis in Shigella flexneri 2a str. 301
Subsystem of Path2Models BMID000000140653, a genome-scale metabolic model of Shigella flexneri 2a str. 301. It holds 23 reactions and 49 genes.
The model assigns no subsystems; reactions are grouped by the KEGG pathway of their KEGG reaction, so a group may be only a fragment of its pathway. Arrows are two-way because the pipeline did not curate directions.

reaction | equation | compartment | EC | gene rule | PMID
MNXR55909_i: selenophosphate:L-seryl-tRNASec selenium transferase | H(+) + phosphate + L-selenocysteinyl-tRNA(Sec) ⇌ selenophosphate + L-seryl-tRNA(Sec) | intracellular | 2.9.1.1 | selA or MetaCyc_GD39_221677_MONOMER | -
MNXR60695_i: L-serine:tRNASec ligase (AMP-forming) | H(+) + ATP + L-serine + tRNA(Sec) ⇌ diphosphate(3-) + AMP + L-seryl-tRNA(Sec) | intracellular | 6.1.1.11 | serS or MetaCyc_GD39_218852_MONOMER | -
MNXR48752_i: L-glutamate:tRNA(Glu) ligase (AMP-forming) | ATP + L-glutamate + tRNA(Glu) ⇌ diphosphate(3-) + AMP + L-glutamyl-tRNA(Glu) | intracellular | 6.1.1.17, 6.1.1.24 | gltX or MetaCyc_GD39_220488_MONOMER | -
MNXR48610_i: L-Isoleucine:tRNA(Ile) ligase (AMP-forming) | H(+) + diphosphate(3-) + AMP + L-isoleucyl-tRNA(Ile) ⇌ L-isoleucine zwitterion + ATP + tRNA(Ile) | intracellular | 6.1.1.5 | ileS or MetaCyc_GD39_217993_MONOMER | -
MNXR48605_i: L-Asparagine:tRNA(Asn) ligase (AMP-forming) | H(+) + diphosphate(3-) + AMP + Asn-tRNA(Asn) ⇌ L-asparagine zwitterion + ATP + tRNA(Asn) | intracellular | 6.1.1.22 | asnC or MetaCyc_GD39_218927_MONOMER | -
MNXR48609_i: L-Histidine:tRNA(His) ligase (AMP-forming) | H(+) + diphosphate(3-) + AMP + L-histidyl-tRNA(His) ⇌ L-histidine zwitterion + ATP + tRNA(His) | intracellular | 6.1.1.21 | hisS or MetaCyc_GD39_220589_MONOMER | -
MNXR48614_i: L-Phenylalanine:tRNA(Ala) ligase (AMP-forming) | H(+) + diphosphate(3-) + AMP + L-phenylalanyl-tRNA(Phe) ⇌ ATP + tRNA(Phe) + L-phenylalanine | intracellular | 6.1.1.20 | pheS or pheT or MetaCyc_GD39_219519_MONOMER or MetaCyc_GD39_219520_MONOMER | -
MNXR48603_i: L-Arginine:tRNA(Arg) ligase (AMP-forming) | 2 H(+) + diphosphate(3-) + AMP + Arg-tRNA(Arg) ⇌ ATP + L-argininium(1+) + tRNA(Arg) | intracellular | 6.1.1.19 | argS or MetaCyc_GD39_219926_MONOMER | -
MNXR35885_i: L-Glutamine:tRNA(Gln) ligase (AMP-forming) | H(+) + diphosphate(3-) + AMP + Gln-tRNA(Gln) ⇌ ATP + L-glutamine zwitterion + tRNA(Gln) | intracellular | 6.1.1.18 | glnS or MetaCyc_GD39_218597_MONOMER | -
MNXR55176_i: L-Cysteine:tRNA(Cys) ligase (AMP-forming) | H(+) + ATP + L-cysteine zwitterion + tRNA(Cys) ⇌ diphosphate(3-) + AMP + L-cysteinyl-tRNA(Cys) | intracellular | 6.1.1.16 | cysS or MetaCyc_GD39_218437_MONOMER | -
MNXR48608_i: glycine:tRNA(Gly) ligase (AMP-forming) | H(+) + diphosphate(3-) + AMP + glycyl-tRNA(Gly) ⇌ glycine + ATP + tRNA(Gly) | intracellular | 6.1.1.14 | glyS or glyQ or MetaCyc_GD39_221653_MONOMER or MetaCyc_GD39_221654_MONOMER | -
MNXR55086_i: L-Aspartate:tRNA(Asp) ligase (AMP-forming) | ATP + L-aspartate(1-) + tRNA(Asp) ⇌ diphosphate(3-) + AMP + L-aspartyl-tRNA(Asn) | intracellular | 6.1.1.12, 6.1.1.23 | aspS or MetaCyc_GD39_219881_MONOMER | -
MNXR48615_i: L-Serine:tRNA(Ser) ligase (AMP-forming) | H(+) + diphosphate(3-) + AMP + L-seryl-tRNA(Ser) ⇌ ATP + L-serine + tRNA(Ser) | intracellular | 6.1.1.11 | serS or MetaCyc_GD39_218852_MONOMER | -
MNXR48613_i: L-Methionine:tRNAMet ligase (AMP-forming) | H(+) + diphosphate(3-) + AMP + Met-tRNA(Met) ⇌ ATP + L-methionine zwitterion + tRNA(Met) | intracellular | 6.1.1.10 | metG or MetaCyc_GD39_220200_MONOMER | -
MNXR50045_i: L-Valine:tRNAVal ligase (AMP-forming) | H(+) + diphosphate(3-) + AMP + L-valyl-tRNA(Val) ⇌ L-valine zwitterion + ATP + tRNA(Val) | intracellular | 6.1.1.9 | valS or MetaCyc_GD39_222251_MONOMER | -
MNXR39686_i: L-Alanine:tRNA(Ala) ligase (AMP-forming) | H(+) + diphosphate(3-) + AMP + Ala-tRNA(Ala) ⇌ ATP + L-alanine zwitterion + tRNA(Ala) | intracellular | 6.1.1.7 | alaS or MetaCyc_GD39_220759_MONOMER | -
MNXR55679_i: L-Lysine:tRNALys ligase (AMP-forming) | H(+) + ATP + L-lysinium(1+) + MNXM95609 ⇌ diphosphate(3-) + AMP + L-lysyl-tRNA(Lys) | intracellular | 6.1.1.6 | lysS or yjeA or MetaCyc_GD39_220920_MONOMER or MetaCyc_GD39_222332_MONOMER | -
MNXR48611_i: L-Leucine:tRNA(Leu) ligase (AMP-forming) | H(+) + diphosphate(3-) + AMP + Leu-tRNA(Leu) ⇌ L-leucine zwitterion + ATP + tRNA(Leu) | intracellular | 6.1.1.4 | leuS or MetaCyc_GD39_218630_MONOMER | -
MNXR48616_i: L-Threonine:tRNA(Thr) ligase (AMP-forming) | H(+) + diphosphate(3-) + AMP + L-threonyl-tRNA(Thr) ⇌ L-threonine zwitterion + ATP + tRNA(Thr) | intracellular | 6.1.1.3 | thrS or MetaCyc_GD39_219514_MONOMER | -
MNXR48617_i: L-Tryptophan -tRNA(Trp) ligase (AMP-forming) | H(+) + diphosphate(3-) + AMP + L-tryptophyl-tRNA(Trp) ⇌ ATP + tRNA(Trp) + L-tryptophan zwitterion | intracellular | 6.1.1.2 | trpS or MetaCyc_GD39_221459_MONOMER | -
MNXR39679_i: L-Tyrosine:tRNA(Tyr) ligase (AMP-forming) | H(+) + diphosphate(3-) + AMP + L-tyrosyl-tRNA(Tyr) ⇌ ATP + L-tyrosine zwitterion + tRNA(Tyr) | intracellular | 6.1.1.1 | tyrS or MetaCyc_GD39_219666_MONOMER | -
MNXR39691_i: L-proline:tRNA(Pro) ligase (AMP-forming) | H(+) + diphosphate(3-) + AMP + L-prolyl-tRNA(Pro) ⇌ L-proline + ATP + tRNA(Pro) | intracellular | 6.1.1.15 | proS or MetaCyc_GD39_218155_MONOMER | -
MNXR55425_i: 10-Formyltetrahydrofolate:L-methionyl-tRNA N-formyltransferase | (6S)-5,6,7,8-tetrahydrofolate + N-formylmethionyl-tRNA(fMet) ⇌ 10-formyltetrahydrofolate(2-) + Met-tRNA(Met) | intracellular | 2.1.2.9 | fmt | -

Genes: selA, MetaCyc_GD39_221677_MONOMER, fmt, gltX, MetaCyc_GD39_220488_MONOMER, ileS, MetaCyc_GD39_217993_MONOMER, asnC, MetaCyc_GD39_218927_MONOMER, hisS, MetaCyc_GD39_220589_MONOMER, pheS, pheT, MetaCyc_GD39_219519_MONOMER, MetaCyc_GD39_219520_MONOMER, argS, MetaCyc_GD39_219926_MONOMER, glnS, MetaCyc_GD39_218597_MONOMER, cysS, MetaCyc_GD39_218437_MONOMER, glyS, glyQ, MetaCyc_GD39_221653_MONOMER, MetaCyc_GD39_221654_MONOMER, aspS, MetaCyc_GD39_219881_MONOMER, serS, MetaCyc_GD39_218852_MONOMER, metG, MetaCyc_GD39_220200_MONOMER, valS, MetaCyc_GD39_222251_MONOMER, alaS, MetaCyc_GD39_220759_MONOMER, lysS, yjeA, MetaCyc_GD39_220920_MONOMER, MetaCyc_GD39_222332_MONOMER, leuS, MetaCyc_GD39_218630_MONOMER, thrS, MetaCyc_GD39_219514_MONOMER, trpS, MetaCyc_GD39_221459_MONOMER, tyrS, MetaCyc_GD39_219666_MONOMER, proS, MetaCyc_GD39_218155_MONOMER